One subsystem of Fischerella-sp-NIES-3754 (paromita98/RECONSTRUCTION-OF-GENOME-SCALE-METABOLIC-MODEL), a genome-scale metabolic model of an organism or community that the file does not name: 17 reactions and 1 gene.

1. ATP:2'-deoxy-5-hydroxymethylcytidine-5'-diphosphate phosphotransferase, EC 2.7.4.6
   ATP + 2'-Deoxy-5-hydroxymethylcytidine-5'-diphosphate ⇌ ADP + 2'-Deoxy-5-hydroxymethylcytidine-5'-triphosphate  (cytosol)
   Genes: NZ_AP017305_1_3959331_3959777

2. ATP:UDP phosphotransferase, EC 2.7.4.6
   ATP + UDP ⇌ ADP + UTP  (cytosol)
   Genes: NZ_AP017305_1_3959331_3959777

3. ATP:GDP phosphotransferase, EC 2.7.4.6
   ATP + GDP ⇌ ADP + GTP  (cytosol)
   Genes: NZ_AP017305_1_3959331_3959777

4. ATP:nucleoside-diphosphate phosphotransferase, EC 2.7.4.6
   ATP + NDP ⇌ ADP + NTP  (cytosol)
   Genes: NZ_AP017305_1_3959331_3959777

5. ATP:CDP phosphotransferase, EC 2.7.4.6
   ATP + CDP ⇌ ADP + CTP  (cytosol)
   Genes: NZ_AP017305_1_3959331_3959777

6. ATP:IDP phosphotransferase, EC 2.7.4.6
   ATP + IDP ⇌ ADP + ITP  (cytosol)
   Genes: NZ_AP017305_1_3959331_3959777

7. ATP:dTDP phosphotransferase, EC 2.7.4.6
   ATP + dTDP ⇌ ADP + TTP  (cytosol)
   Genes: NZ_AP017305_1_3959331_3959777

8. ATP:dIDP phosphotransferase, EC 2.7.4.6
   ATP + dIDP ⇌ ADP + dITP  (cytosol)
   Genes: NZ_AP017305_1_3959331_3959777

9. ATP:dADP phosphotransferase, EC 2.7.4.6
   ATP + dADP ⇌ ADP + dATP  (cytosol)
   Genes: NZ_AP017305_1_3959331_3959777

10. ATP:dGDP phosphotransferase, EC 2.7.4.6
   ATP + dGDP ⇌ ADP + dGTP  (cytosol)
   Genes: NZ_AP017305_1_3959331_3959777

11. ATP:dCDP phosphotransferase, EC 2.7.4.6
   ATP + dCDP ⇌ ADP + dCTP  (cytosol)
   Genes: NZ_AP017305_1_3959331_3959777

12. ATP:dUDP phosphotransferase, EC 2.7.4.6
   ATP + dUDP ⇌ ADP + dUTP  (cytosol)
   Genes: NZ_AP017305_1_3959331_3959777

13. 2'-Deoxyadenosine 5'-diphosphate:oxidized-thioredoxin 2'-oxidoreductase, EC 1.17.4.1
   ADP + trdrd → H2O + dADP + trdox  (cytosol)

14. 2'-Deoxyribonucleoside diphosphate:oxidized-thioredoxin 2'-oxidoreductase, EC 1.17.4.1
   H2O + trdox + 2'-Deoxyribonucleoside diphosphate ⇌ trdrd + Ribonucleoside diphosphate  (cytosol)

15. 2'-Deoxyguanosine 5'-diphosphate:oxidized-thioredoxin 2'-oxidoreductase, EC 1.17.4.1
   GDP + trdrd → H2O + dGDP + trdox  (cytosol)

16. 2'-Deoxyuridine 5'-diphosphate:oxidized-thioredoxin 2'-oxidoreductase, EC 1.17.4.1
   UDP + trdrd → H2O + dUDP + trdox  (cytosol)

17. 2'-Deoxycytidine diphosphate:oxidized-thioredoxin 2'-oxidoreductase, EC 1.17.4.1
   CDP + trdrd → H2O + dCDP + trdox  (cytosol)

Subsystem: guanosine deoxyribonucleotides de novo biosynthesis I